Exchange and demand reactions in Lactiplantibacillus herbarum
Subsystem of Lactobacillus herbarum strain TCF032-E4 (Tjmoutinho/Lactobacillus), a genome-scale metabolic model of Lactiplantibacillus herbarum. It holds 98 reactions.

Boundary reactions, extracellular, both ways: H+; L-methionine R-oxide; Pb; Glycine; L-alanylglycine; ala-L-Thr-L; ala-L-glu-L; Salicin; Cd2+; GLUM; D-Fructose; Glycerol-3-phosphate; H2O; L-Glutamate; Na+; Cu2+; D-Mannitol; Cys-Gly; GLCN; NH3; Fe2+; Maltose; Glycerol; Gly-Met; Phosphate; L-Methionine; Choline sulfate; Zn2+; Choline; ala-L-asp-L; Sucrose; Dulcose; 2-keto-3-deoxygluconate; Gly-Phe; D-Serine; L-Serine; Xylose; D-Methionine; N-Acetyl-D-glucosamine; Butyro-betaine; Gly-Cys; Ursin; XAN; Gly-Gln; Allantoin; Riboflavin; Sorbitol; D-Alanine; Cytosine; Mg; D-Mannose; Thiamin; L-Lactate; L-Lysine; BET; Gly-Tyr; fe3; Mn2+; Co2+; ARSENOBETAINE; L-Methionine S-oxide; Hg2+; Ala-Leu; gly-asp-L; D-Glucose; TRHL; D-Ribose; HYXN; crotonobetaine; gly-pro-L; Gly-Leu; BIOT; O2; gly-glu-L; Ala-Gln; Uracil; L-Glutamine; met-L-ala-L; gly-asn-L; K+; Ala-His; CELB; CO2; Folate; Sulfate; PAN; Menaquinone 7; L-Valine; ocdca; Ca2+; Lanosterol; L-Isoleucine; Heme; Spermidine; Cl-; Nicotinamide ribonucleotide; L-Tryptophan.

Boundary reactions, cytosol, both ways: Biomass.